Lipids in an organism or community that the file does not name
Subsystem of SRR9222121.asm1 (Gibbons-Lab/2021_microbiome_course_data), a genome-scale metabolic model of an organism or community that the file does not name. It holds 3 reactions and 7 genes.
The model file names no subsystems; reactions are grouped by the subsystem or pathway that their identifiers have in BiGG, VMH, KEGG or MetaCyc, so a group may be only a fragment of its pathway.

- Acetoacetyl-CoA + H+ + NADH <-> S 3 Hydroxybutyryl CoA + NAD+ in the cytosol. 3 hydroxyacyl CoA dehydrogenase  acetoacetyl CoA (EC 1.1.1.35), no gene assigned.
- S 3 Hydroxybutyryl CoA <-> Crotonoyl-CoA + H2O in the cytosol. 3 hydroxyacyl CoA dehydratase  3 hydroxybutanoyl CoA (EC 4.2.1.150, 4.2.1.17, 4.2.1.55), encoded by k141_1124_1.
- Acetyl-CoA + 17 H+ + 6 Malonyl CoA + 12 NADPH -> 6 CO2 + 7 CoA + 5 H2O + 12 NADP+ + Tetradecanoate (n-C14:0) in the cytosol. B-ketoacyl synthetase (n-C14:0) (EC 2.3.1.41), encoded by (k141_1248_270 and k141_1248_271 and k141_1248_272 and k141_1248_273 and k141_1445_6) or (k141_1248_270 and k141_1248_271 and k141_1248_272 and k141_1426_4 and k141_1445_6).